A KEGG organism pathway
Organism: Lactococcus lactis subsp. cremoris SK11 (Prokaryotes > Bacteria > Bacilli > Lactococcus)
Projected from a reference pathway through KEGG orthologs, so not all of it need apply to this organism.

[Reaction sequence 1]
(1) Pyruvate => (S)-2-Acetolactate. (S)-2-Acetolactate + CO2 <=> 2 Pyruvate (R00226, EC 2.2.1.6). Catalysed by acetolactate synthase I/II/III large subunit: LACR_1311, LACR_1349; acetolactate synthase I/III small subunit: LACR_1310.
(2) (S)-2-Acetolactate <=> 3-Hydroxy-3-methyl-2-oxobutanoic acid (R05071, EC 1.1.1.86). Catalysed by ketol-acid reductoisomerase: LACR_1309.
(3) 3-Hydroxy-3-methyl-2-oxobutanoic acid <=> (R)-2,3-Dihydroxy-3-methylbutanoate. (R)-2,3-Dihydroxy-3-methylbutanoate + NADP+ <=> 3-Hydroxy-3-methyl-2-oxobutanoic acid + NADPH + H+ (R04440, EC 1.1.1.86). Catalysed by ketol-acid reductoisomerase: LACR_1309.
Alternative to steps 2-3: (S)-2-Acetolactate => (R)-2,3-Dihydroxy-3-methylbutanoate. (R)-2,3-Dihydroxy-3-methylbutanoate + NADP+ <=> (S)-2-Acetolactate + NADPH + H+ (R04439, EC 1.1.1.86). Catalysed by ketol-acid reductoisomerase: LACR_1309.
(4) (R)-2,3-Dihydroxy-3-methylbutanoate => 3-Methyl-2-oxobutanoic acid. (R)-2,3-Dihydroxy-3-methylbutanoate <=> 3-Methyl-2-oxobutanoic acid + H2O (R04441, EC 4.2.1.9). Catalysed by dihydroxy-acid dehydratase: LACR_1312.
(5) 3-Methyl-2-oxobutanoic acid => L-Valine. L-Valine + 2-Oxoglutarate <=> 3-Methyl-2-oxobutanoic acid + L-Glutamate (R01214, EC 2.6.1.42). Catalysed by branched-chain amino acid aminotransferase: LACR_1409.
(6) New starting compound: 2-Oxobutanoate => (S)-2-Aceto-2-hydroxybutanoate. Pyruvate + 2-Oxobutanoate <=> (S)-2-Aceto-2-hydroxybutanoate + CO2 (R08648, EC 2.2.1.6). Catalysed by acetolactate synthase I/II/III large subunit: LACR_1311, LACR_1349; acetolactate synthase I/III small subunit: LACR_1310.
(7) (S)-2-Aceto-2-hydroxybutanoate <=> (R)-3-Hydroxy-3-methyl-2-oxopentanoate (R05069, EC 1.1.1.86). Catalysed by ketol-acid reductoisomerase: LACR_1309.
(8) (R)-3-Hydroxy-3-methyl-2-oxopentanoate <=> (R)-2,3-Dihydroxy-3-methylpentanoate. (R)-2,3-Dihydroxy-3-methylpentanoate + NADP+ <=> (R)-3-Hydroxy-3-methyl-2-oxopentanoate + NADPH + H+ (R05068, EC 1.1.1.86). Catalysed by ketol-acid reductoisomerase: LACR_1309.
(9) (R)-2,3-Dihydroxy-3-methylpentanoate => (S)-3-Methyl-2-oxopentanoic acid. (R)-2,3-Dihydroxy-3-methylpentanoate <=> (S)-3-Methyl-2-oxopentanoic acid + H2O (R05070, EC 4.2.1.9). Catalysed by dihydroxy-acid dehydratase: LACR_1312.
(10) (S)-3-Methyl-2-oxopentanoic acid => L-Isoleucine. L-Isoleucine + 2-Oxoglutarate <=> (S)-3-Methyl-2-oxopentanoic acid + L-Glutamate (R02199, EC 2.6.1.42). Catalysed by branched-chain amino acid aminotransferase: LACR_1409.

[Reaction sequence 2]
(1) 3-Methyl-2-oxobutanoic acid + Acetyl-CoA => alpha-Isopropylmalate. alpha-Isopropylmalate + CoA <=> Acetyl-CoA + 3-Methyl-2-oxobutanoic acid + H2O (R01213, EC 2.3.3.13). Catalysed by 2-isopropylmalate synthase: LACR_1323.
(2) alpha-Isopropylmalate <=> (2R,3S)-3-Isopropylmalate. alpha-Isopropylmalate <=> 2-Isopropylmaleate + H2O (R03968, EC 4.2.1.33). Catalysed by 3-isopropylmalate/(R)-2-methylmalate dehydratase large subunit: LACR_1317. Then: (2R,3S)-3-Isopropylmalate <=> 2-Isopropylmaleate + H2O (R04001, EC 4.2.1.33). Catalysed by 3-isopropylmalate/(R)-2-methylmalate dehydratase large subunit: LACR_1317.
(3) (2R,3S)-3-Isopropylmalate => 4-Methyl-2-oxopentanoate. (2R,3S)-3-Isopropylmalate + NAD+ <=> (2S)-2-Isopropyl-3-oxosuccinate + NADH + H+ (R04426, EC 1.1.1.85). Catalysed by 3-isopropylmalate dehydrogenase: LACR_1320. Then: 4-Methyl-2-oxopentanoate + CO2 <=> (2S)-2-Isopropyl-3-oxosuccinate (R01652). Non-enzymatic.

[Further reactions]
(R)-2-Methylmalate => 2-Methylmaleate. (R)-2-Methylmalate <=> 2-Methylmaleate + H2O (R03896, EC 4.2.1.35). Catalysed by 3-isopropylmalate/(R)-2-methylmalate dehydratase large subunit: LACR_1317.
2-Methylmaleate => D-erythro-3-Methylmalate. 2-Methylmaleate + H2O <=> D-erythro-3-Methylmalate (R03898, EC 4.2.1.35). Catalysed by 3-isopropylmalate/(R)-2-methylmalate dehydratase large subunit: LACR_1317.
D-erythro-3-Methylmalate => 2-Oxobutanoate. 2-Oxobutanoate + CO2 + NADH + H+ <=> D-erythro-3-Methylmalate + NAD+ (R00994, EC 1.1.1.85). Catalysed by 3-isopropylmalate dehydrogenase: LACR_1320.
3-Methyl-2-oxobutanoic acid <=> L-Valine. L-Valine + Pyruvate <=> 3-Methyl-2-oxobutanoic acid + L-Alanine (R01215, EC 2.6.1.66). Catalysed by alanine-synthesizing transaminase: LACR_0167.
L-Leucine <=> 4-Methyl-2-oxopentanoate. L-Leucine + 2-Oxoglutarate <=> 4-Methyl-2-oxopentanoate + L-Glutamate (R01090, EC 2.6.1.42). Catalysed by branched-chain amino acid aminotransferase: LACR_1409.

This pathway is Valine, leucine and isoleucine biosynthesis - Lactococcus lactis subsp. cremoris SK11.
KEGG pathway llc00290
Class: Metabolism > Amino acid metabolism

[Modules complete in this genome]
Valine/isoleucine biosynthesis, pyruvate => valine / 2-oxobutanoate => isoleucine (M00019)
